Cardiolipin Biosynthesis CL(11:0/i-15:0/i-16:0/24:0) (SMP0614883)

Organism: Rattus norvegicus
Category: Metabolite Pathway / Metabolic
Propagated by homology from SMP0188079

Description:
Cardiolipin (CL) is an important component of the inner mitochondrial membrane where it constitutes about 20% of the total lipid composition. It is essential for the optimal function of numerous enzymes that are involved in mitochondrial energy metabolism (Wikipedia). Cardiolipin biosynthesis occurs mainly in the mitochondria, but there also exists an alternative synthesis route for CDP-diacylglycerol that takes place in the endoplasmic reticulum. This second route may supplement this pathway. All membrane-localized enzymes are coloured dark green in the image. First, dihydroxyacetone phosphate (or glycerone phosphate) from glycolysis is used by the cytosolic enzyme glycerol-3-phosphate dehydrogenase [NAD(+)] to synthesize sn-glycerol 3-phosphate. Second, the mitochondrial outer membrane enzyme glycerol-3-phosphate acyltransferase esterifies an acyl-group to the sn-1 position of sn-glycerol 3-phosphate to form 1-acyl-sn-glycerol 3-phosphate (lysophosphatidic acid or LPA). Third, the enzyme 1-acyl-sn-glycerol-3-phosphate acyltransferase converts LPA into phosphatidic acid (PA or 1,2-diacyl-sn-glycerol 3-phosphate) by esterifying an acyl-group to the sn-2 position of the glycerol backbone. PA is then transferred to the inner mitochondrial membrane to continue cardiolipin synthesis. Fourth, magnesium-dependent phosphatidate cytidylyltransferase catalyzes the conversion of PA into CDP-diacylglycerol. Fifth, CDP-diacylglycerol--glycerol-3-phosphate 3-phosphatidyltransferase synthesizes phosphatidylglycerophosphate (PGP). Sixth, phosphatidylglycerophosphatase and protein-tyrosine phosphatase dephosphorylates PGP to form phosphatidylglycerol (PG). Last, cardiolipin synthase catalyzes the synthesis of cardiolipin by transferring a phosphatidyl group from a second CDP-diacylglycerol to PG. It requires a divalent metal cation cofactor.

References:
PMID 15057822, PMID 22673903, PMID 15489334, PMID 15632090